A KEGG organism pathway
Organism: Brucella suis bv. 2 Bs143CITA (Prokaryotes > Bacteria > Alphaproteobacteria > Brucella)
Projected from a reference pathway through KEGG orthologs, so not all of it need apply to this organism.

Reactions:
- Catechol => 2-Hydroxymuconate semialdehyde. Catechol + Oxygen <=> 2-Hydroxymuconate semialdehyde (R00816, EC 1.13.11.2). Catalysed by catechol 2,3-dioxygenase: BSSP1_I0860.
- 4-Methylcatechol => 2-Hydroxy-5-methyl-cis,cis-muconic semialdehyde. 4-Methylcatechol + Oxygen <=> 2-Hydroxy-5-methyl-cis,cis-muconic semialdehyde (R05295, EC 1.13.11.2). Catalysed by catechol 2,3-dioxygenase: BSSP1_I0860.
- trans-Cinnamate => cis-3-(3-Carboxyethenyl)-3,5-cyclohexadiene-1,2-diol. trans-Cinnamate + Oxygen + NADH + H+ <=> cis-3-(3-Carboxyethenyl)-3,5-cyclohexadiene-1,2-diol + NAD+ (R06783, EC 1.14.12.19). Catalysed by 3-phenylpropionate/trans-cinnamate dioxygenase ferredoxin reductase component: BSSP1_II0670.
- 2-Hydroxy-5-carboxymethylmuconate semialdehyde => 5-Carboxymethyl-2-hydroxymuconate. 2-Hydroxy-5-carboxymethylmuconate semialdehyde + NAD+ + H2O <=> 5-Carboxymethyl-2-hydroxymuconate + NADH + H+ (R04418, EC 1.2.1.60). Catalysed by 5-carboxymethyl-2-hydroxymuconic-semialdehyde dehydrogenase: hpaE (BSSP1_II1355).
- 5-Carboxymethyl-2-hydroxymuconate <=> 5-Carboxy-2-oxohept-3-enedioate (R04379, EC 5.3.3.10). Catalysed by 5-carboxymethyl-2-hydroxymuconate isomerase: BSSP1_II1356.
- 2,3-Dihydroxytoluene => 2-Hydroxy-6-keto-2,4-heptadienoate. 2,3-Dihydroxytoluene + Oxygen <=> 2-Hydroxy-6-keto-2,4-heptadienoate (R04089, EC 1.13.11.2). Catalysed by catechol 2,3-dioxygenase: BSSP1_I0860.
- Phenol => 4-Hydroxybenzoate. 4-Hydroxybenzoate <=> Phenol + CO2 (R01238, EC 4.1.1.61). Catalysed by flavin prenyltransferase: BSSP1_II0256.
- 3-Vinylcatechol => 2-Hydroxy-6-oxoocta-2,4,7-trienoate. 3-Vinylcatechol + Oxygen <=> 2-Hydroxy-6-oxoocta-2,4,7-trienoate (R05404, EC 1.13.11.2). Catalysed by catechol 2,3-dioxygenase: BSSP1_I0860.
- Phenylpropanoate => cis-3-(Carboxy-ethyl)-3,5-cyclo-hexadiene-1,2-diol. Phenylpropanoate + Oxygen + NADH + H+ <=> cis-3-(Carboxy-ethyl)-3,5-cyclo-hexadiene-1,2-diol + NAD+ (R06782, EC 1.14.12.19). Catalysed by 3-phenylpropionate/trans-cinnamate dioxygenase ferredoxin reductase component: BSSP1_II0670.
- 1-Hydroxymethylnaphthalene => 1-Naphthaldehyde. 1-Hydroxymethylnaphthalene + NAD+ <=> 1-Naphthaldehyde + NADH + H+ (R06917, EC 1.1.1.1). Catalysed by S-(hydroxymethyl)glutathione dehydrogenase / alcohol dehydrogenase: BSSP1_I0128; alcohol dehydrogenase, propanol-preferring: BSSP1_I0200, BSSP1_I0640.
- (2-Naphthyl)methanol => 2-Naphthaldehyde. (2-Naphthyl)methanol + NAD+ <=> 2-Naphthaldehyde + NADH + H+ (R06927, EC 1.1.1.1). Catalysed by S-(hydroxymethyl)glutathione dehydrogenase / alcohol dehydrogenase: BSSP1_I0128; alcohol dehydrogenase, propanol-preferring: BSSP1_I0200, BSSP1_I0640.

The pathway described above: Degradation of aromatic compounds - Brucella suis bv. 2 Bs143CITA
KEGG pathway bsui01220
Class: Pathway map

Microorganisms are known to be capable of degrading diverse chemical substances including man-made chemicals in the environment that are mostly aromatic compounds. This diagram illustrates combination patterns of reaction modules for biodegradation of aromatic compounds, consisting of three main types of ring dihydroxylation modules, followed by meta- or ortho-cleavage modules, together with an optional preprocessing module for converting methyl group to carboxyl group on the aromatic ring.
